lgmncmodiMM904_NADcorrected_1127_MTHFDi (tlawrence3/Tasmanian-Devil): Sterol Biosynthesis
Organism: Saccharomyces cerevisiae S288C
7 reactions and 5 genes.
The model file names no subsystems; reactions are grouped by the subsystem or pathway that their identifiers have in BiGG, VMH, KEGG or MetaCyc, so a group may be only a fragment of its pathway.

1. Hydroxymethylglutaryl CoA reductase (HMGCOAR), EC 1.1.1.34
   Coenzyme_A + R Mevalonate <=> Hydroxymethylglutaryl_CoA  (cytosol)
   Genes: HMG2 or HMG1

2. Mevalonate kinase  atp (MEVK1), EC 2.7.1.36
   R Mevalonate => R 5 Phosphomevalonate  (cytosol)
   Genes: ERG12

3. Phosphomevalonate kinase (PMEVK), EC 2.7.4.2
   R 5 Phosphomevalonate => R 5 Diphosphomevalonate  (cytosol)
   Genes: ERG8

4. Diphosphomevalonate decarboxylase (DPMVD), EC 4.1.1.33
   R 5 Diphosphomevalonate => CO2 + Isopentenyl_diphosphate  (cytosol)
   Genes: MVD1

5. Mevalonate kinase  ctp (MEVK2), EC 2.7.1.36
   R Mevalonate => R 5 Phosphomevalonate  (cytosol)
   Genes: ERG12

6. Mevalonate kinase  gtp (MEVK3), EC 2.7.1.36
   R Mevalonate => R 5 Phosphomevalonate  (cytosol)
   Genes: ERG12

7. Mevalonate kinase  utp (MEVK4), EC 2.7.1.36
   R Mevalonate => R 5 Phosphomevalonate  (cytosol)
   Genes: ERG12

Genes: MVD1, HMG2, HMG1, ERG12, ERG8